SRR9274984.asm1 (Gibbons-Lab/2021_microbiome_course_data): Pentose phosphate pathway
Organism: an organism or community that the file does not name
14 reactions and 12 genes.
The model file names no subsystems; reactions are grouped by the subsystem or pathway that their identifiers have in BiGG, VMH, KEGG or MetaCyc, so a group may be only a fragment of its pathway.

reaction | equation | compartment | EC | gene rule | PMID
FBA3: Sedoheptulose 1,7-bisphosphate D-glyceraldehyde-3-phosphate-lyase | Sedoheptulose 1,7-bisphosphate <=> Dihydroxyacetone phosphate + D-Erythrose 4-phosphate | cytosol | 4.1.2.13 | k141_108_2 | -
TALA: Transaldolase | Glyceraldehyde 3-phosphate + Sedoheptulose 7-phosphate <=> D-Erythrose 4-phosphate + D-Fructose 6-phosphate | cytosol | 2.2.1.2 | k141_97_38 | -
TKT2: Transketolase | D-Erythrose 4-phosphate + D-Xylulose 5-phosphate <=> D-Fructose 6-phosphate + Glyceraldehyde 3-phosphate | cytosol | 2.2.1.1 | k141_97_37 | -
TKT1: Transketolase | Alpha-D-Ribose 5-phosphate + D-Xylulose 5-phosphate <=> Glyceraldehyde 3-phosphate + Sedoheptulose 7-phosphate | cytosol | 2.2.1.1 | k141_97_37 | -
G6PDH2r: Glucose 6-phosphate dehydrogenase | D-Glucose 6-phosphate + NADP+ <=> 6-phospho-D-glucono-1,5-lactone + H+ + NADPH | cytosol | 1.1.1.363, 1.1.1.49 | k141_109_4 | -
PGL: 6-phosphogluconolactonase | 6-phospho-D-glucono-1,5-lactone + H2O => 6-Phospho-D-gluconate + H+ | cytosol | 3.1.1.31 | k141_109_2 or k141_109_4 or k141_43_20 | -
EDD: 6-phosphogluconate dehydratase | 6-Phospho-D-gluconate => 2-Dehydro-3-deoxy-D-gluconate 6-phosphate + H2O | cytosol | 4.2.1.12 | k141_53_45 | -
EDA: 2-dehydro-3-deoxy-phosphogluconate aldolase | 2-Dehydro-3-deoxy-D-gluconate 6-phosphate => Glyceraldehyde 3-phosphate + Pyruvate | cytosol | 4.1.2.14, 4.1.2.55 | - | -
GND: Phosphogluconate dehydrogenase | 6-Phospho-D-gluconate + NADP+ => CO2 + NADPH + D-Ribulose 5-phosphate | cytosol | 1.1.1.351, 1.1.1.44 | k141_34_25 | -
RPE: Ribulose 5-phosphate 3-epimerase | D-Ribulose 5-phosphate <=> D-Xylulose 5-phosphate | cytosol | 5.1.3.1 | k141_44_37 | -
PKETX: Phosphoketolase (xylulose-5-phosphate utilizing) | Phosphate + D-Xylulose 5-phosphate => Acetyl phosphate + Glyceraldehyde 3-phosphate + H2O | cytosol | - | k141_92_14 | -
RPI: Ribose-5-phosphate isomerase | Alpha-D-Ribose 5-phosphate <=> D-Ribulose 5-phosphate | cytosol | 5.3.1.6 | k141_14_13 | -
G6PI: Glucose 6 phosphate isomerase | D-Glucose 6-phosphate <=> Beta D glucose 6 phosphate | cytosol | 5.1.3.15, 5.3.1.9 | k141_90_12 | -
G6PBDH: Beta-D-Glucose-6-phosphate NADP+ 1-oxoreductase | Beta D glucose 6 phosphate + NADP+ => 6-phospho-D-glucono-1,5-lactone + H+ + NADPH | cytosol | 1.1.1.363, 1.1.1.49 | k141_109_4 | -